One subsystem of 418136.12 (emmamglass/PATHGENN), a genome-scale metabolic model of Francisella tularensis subsp. tularensis WY96-3418: 5 reactions and 19 genes.
The model file names no subsystems; reactions are grouped by the subsystem or pathway that their identifiers have in BiGG, VMH, KEGG or MetaCyc, so a group may be only a fragment of its pathway.
The model names genes by KEGG entries, such as ftq:RO31_0555. These are probably homologs, not this organism's own genes.

reaction | equation | compartment | EC | gene rule | PMID
Phosphoglycolate Phosphatase, Glyoxysomal | 2-Phosphoglycolate + H2O -> Phosphate + Glycolate | cytosol | 3.1.3.18 | ftq:RO31_0555 | -
(S)-2-Hydroxy-Acid Oxidase | O2 + Glycolate -> H2O2 + Glyoxalate | cytosol | 1.1.3.15 | ftc:DA46_2022 or ftq:RO31_1351 or nfn:NFRAN_1443 or ftc:DA46_2021 or ftq:RO31_0587 | -
Formyltetrahydrofolate Hydrolase | H2O + 10-Formyltetrahydrofolate <-> Formate + H+ + Tetrahydrofolate | cytosol | 3.5.1.10 | ftq:RO31_0817 or ftd:AS84_46 | -
Nad+ Oxidoreductase | NAD + Formate -> NADH + CO2 | cytosol | 1.17.1.9, 1.2.1.2 | hth:HTH_1680 or ftu:FTT_1698c or ftn:FTN_1719 | -
Aminomethyltransferase | NAD + Glycine + Tetrahydrofolate <-> 5-10-Methylenetetrahydrofolate + NADH + CO2 + NH3 | cytosol | 1.4.4.2, 1.8.1.4, 2.1.2.10 | ftu:FTT_0409 or ftu:FTT_0408 or bsed:DN745_17140 or stj:SALIVA_0696 or ftw:FTW_1663 or ftw:FTW_0609 or ftw:FTW_1666 or ftw:FTW_0810 | -

Genes: ftq:RO31_0555, ftc:DA46_2022, ftq:RO31_1351, nfn:NFRAN_1443, ftc:DA46_2021, ftq:RO31_0587, ftu:FTT_0409, ftu:FTT_0408, bsed:DN745_17140, stj:SALIVA_0696, ftw:FTW_1663, ftw:FTW_0609, ftw:FTW_1666, ftw:FTW_0810, ftq:RO31_0817, ftd:AS84_46, hth:HTH_1680, ftu:FTT_1698c, ftn:FTN_1719

Subsystem: Glyoxylate and dicarboxylate metabolism